M_Bacteroides_thetaiotaomicron_VPI_5482 (IdunBurgos/SteadierCom-Case-Studies): Pyruvate metabolism
Organism: Bacteroides thetaiotaomicron
10 reactions and 20 genes.
The model file names no subsystems; reactions are grouped by the subsystem or pathway that their identifiers have in BiGG, VMH, KEGG or MetaCyc, so a group may be only a fragment of its pathway.

1. acetate kinase (ACKr), EC 2.7.2.1
   Acetate + ATP <-> Acetyl phosphate + ADP  (cytoplasm)
   Genes: 6666666.58896.peg.3941

2. phosphotransacetylase (PTAr), EC 2.3.1.8
   Acetyl-CoA + hydrogenphosphate <-> Acetyl phosphate + Coenzyme A  (cytoplasm)
   Genes: 6666666.58896.peg.3940

3. Acetyl Coenzyme A Synthetase (ACS), EC 6.2.1.1
   Acetate + ATP + Coenzyme A -> Acetyl-CoA + AMP + Diphosphate  (cytoplasm)
   Genes: 6666666.58896.peg.1445

4. Acetyl-CoA:carbon-dioxide ligase (ADP-forming) (ACCOACL), EC 6.4.1.2
   Acetyl-CoA + Carboxybiotin-carboxyl-carrier protein -> Holocarboxylase (biotin covalent bound to Lys residue of apoC) + Malonyl-CoA  (cytoplasm)
   Genes: 6666666.58896.peg.1544 or 6666666.58896.peg.2050

5. Pyruvate-flavodoxin oxidoreductase (EC 1.2.7.-) (POR4), EC 1.2.7.1
   Acetyl-CoA + Carbon dioxide + Reduced ferredoxin <-> Coenzyme A + Oxidized ferredoxin + proton + Pyruvate  (cytoplasm)
   Genes: 6666666.58896.peg.1860

6. D-Lactate Dehydrogenase (LDH_D), EC 1.1.1.28
   D-lactate + Nicotinamide adenine dinucleotide <-> proton + Nicotinamide adenine dinucleotide - reduced + Pyruvate  (cytoplasm)
   Genes: 6666666.58896.peg.1677

7. pyruvate formate lyase (PFL), EC 2.3.1.54
   Coenzyme A + Pyruvate -> Acetyl-CoA + Formate  (cytoplasm)
   Genes: 6666666.58896.peg.3153 or 6666666.58896.peg.5043 or 6666666.58896.peg.1109 or 6666666.58896.peg.3154 or 6666666.58896.peg.5042

8. alcohol dehydrogenase (ethanol) (ALCD2x), EC 1.1.1.1, 1.1.1.71
   Ethanol + Nicotinamide adenine dinucleotide <-> Acetaldehyde + proton + Nicotinamide adenine dinucleotide - reduced  (cytoplasm)
   Genes: 6666666.58896.peg.4716 or 6666666.58896.peg.3861

9. D-Lactate dehydrogenase irreversible (D_LACD), EC 1.1.2.4, 1.1.2.5
   2 Ferricytochrome c + D-lactate -> 2 Ferrocytochrome C + 2 proton + Pyruvate  (cytoplasm)
   Genes: 6666666.58896.peg.1677

10. Oxaloacetate Decarboxylase (OAADC), EC 1.1.1.38, 1.1.1.40, 4.1.1.-, 4.1.1.3
   proton + Oxaloacetate -> Carbon dioxide + Pyruvate  (cytoplasm)
   Genes: 6666666.58896.peg.1808 or 6666666.58896.peg.1801 or 6666666.58896.peg.4705 or 6666666.58896.peg.1809 or 6666666.58896.peg.1273 or 6666666.58896.peg.1810

Genes: 6666666.58896.peg.1544, 6666666.58896.peg.2050, 6666666.58896.peg.3941, 6666666.58896.peg.1445, 6666666.58896.peg.4716, 6666666.58896.peg.3861, 6666666.58896.peg.1677, 6666666.58896.peg.1808, 6666666.58896.peg.1801, 6666666.58896.peg.4705, 6666666.58896.peg.1809, 6666666.58896.peg.1273, 6666666.58896.peg.1810, 6666666.58896.peg.3153, 6666666.58896.peg.5043, 6666666.58896.peg.1109, 6666666.58896.peg.3154, 6666666.58896.peg.5042, 6666666.58896.peg.1860, 6666666.58896.peg.3940